Cysteine Metabolism in Loktanella vestfoldensis SMR4r
Subsystem of EMBL GEMs Loktanella vestfoldensis SMR4r, a genome-scale metabolic model of Loktanella vestfoldensis SMR4r. It holds 9 reactions and 14 genes.
The model file names no subsystems; reactions are grouped by the subsystem or pathway that their identifiers have in BiGG, VMH, KEGG or MetaCyc, so a group may be only a fragment of its pathway.

1. Alanyl aminopeptidase (cys-gly) (AMPTASECG), EC 3.4.13.18
   Cys-Gly + H2O -> L-Cysteine + Glycine  (cytosol)
   Genes: WP_087207314.1 or WP_087209740.1

2. Sulfate adenyltransferase (SADT2), EC 2.7.7.4
   ATP + GTP + H2O + Sulfate -> Adenosine 5'-phosphosulfate + GDP + Phosphate + Diphosphate  (cytosol)
   Genes: WP_087205929.1

3. Adenylyl-sulfate kinase (ADSK), EC 2.7.1.25
   Adenosine 5'-phosphosulfate + ATP -> ADP + H+ + 3'-Phosphoadenylyl sulfate  (cytosol)
   Genes: WP_087213093.1

4. Phosphoadenylyl-sulfate reductase (thioredoxin) (PAPSR), EC 1.8.4.8
   3'-Phosphoadenylyl sulfate + Reduced thioredoxin -> 2 H+ + Adenosine 3',5'-bisphosphate + Sulfite + Oxidized thioredoxin  (cytosol)
   Genes: WP_087206701.1 or WP_087211556.1 or WP_087212307.1

5. 3',5'-bisphosphate nucleotidase (BPNT), EC 3.1.3.7
   H2O + Adenosine 3',5'-bisphosphate -> AMP + Phosphate  (cytosol)
   Genes: WP_087206679.1 or WP_087211344.1

6. Phosphoadenylyl-sulfate reductase (glutaredoxin) (PAPSR2), EC 1.8.4.8
   Glutaredoxin (reduced) + 3'-Phosphoadenylyl sulfate -> Glutaredoxin (oxidized) + 2 H+ + Adenosine 3',5'-bisphosphate + Sulfite  (cytosol)
   Genes: WP_087211432.1

7. Serine O-acetyltransferase (SERAT), EC 2.3.1.30
   Acetyl-CoA + L-Serine <-> O-Acetyl-L-serine + CoA  (cytosol)
   Genes: WP_087207453.1

8. Cysteine synthase (CYSS), EC 2.5.1.65
   O-Acetyl-L-serine + Hydrogen sulfide -> Acetate + L-Cysteine + H+  (cytosol)
   Genes: WP_087212603.1 or WP_087212749.1

9. O-acetyl-L-serine sulfhydrylase (SLCYSS), EC 2.5.1.47
   O-Acetyl-L-serine + Thiosulfate -> Acetate + S-Sulfo-L-cysteine  (cytosol)
   Genes: WP_087211217.1